One subsystem of 729.347 (emmamglass/PATHGENN), a genome-scale metabolic model of Parahaemophilus parainfluenzae: 14 reactions and 13 genes.
The model file names no subsystems; reactions are grouped by the subsystem or pathway that their identifiers have in BiGG, VMH, KEGG or MetaCyc, so a group may be only a fragment of its pathway.
Gene identifiers with a prefix, such as hgn:E6W36_08880, appear to be sequence matches in KEGG and can belong to other species.

- 2-Oxosuccinamate + H2O <=> NH3 + Oxaloacetate in the cytosol. 2-Oxosuccinamate amidohydrolase (EC 3.5.1.-, 3.5.1.3), encoded by hgn:E6W36_08880.
- 2-Oxoglutarate + L-Aspartate <=> L-Glutamate + Oxaloacetate in the cytosol. 2-oxoglutarate-glutamate aminotransferase (EC 2.6.1.1), encoded by hpr:PARA_16700.
- NADP + H2O + L-Glutamate <=> NADPH + NH3 + 2-Oxoglutarate + H+ in the cytosol. Glutamate Dehydrogenase 2 (EC 1.4.1.3, 1.4.1.4), encoded by hpr:PARA_02080.
- 2-Oxoglutarate + L-Alanine <=> Pyruvate + L-Glutamate in the cytosol. ALT (EC 2.6.1.2), encoded by hpr:PARA_00920.
- L-Glutamine + D-fructose-6-phosphate <=> L-Glutamate + D-Glucosamine phosphate in the cytosol. Glucosamine--Fructose-6-Phosphate Aminotransferase (Isomerizing) (EC 2.6.1.16), encoded by lgs:LEGAS_1188 or hpr:PARA_08700.
- ATP + NH3 + L-Glutamate => ADP + Phosphate + L-Glutamine + H+ in the cytosol. Glutamate-Ammonia Ligase (EC 6.3.1.2), encoded by hpr:PARA_02880.
- H2O + L-Glutamine => NH3 + L-Glutamate in the cytosol. GLUN (EC 3.5.1.2, 3.5.1.38, 6.3.5.4), encoded by haxi:HAALTHF_04080n.
- 2-Oxoglutaramate + H2O <=> NH3 + 2-Oxoglutarate in the cytosol. 2-Oxoglutaramate amidohydrolase (EC 3.5.1.-, 3.5.1.111, 3.5.1.3), encoded by hgn:E6W36_08880.
- 2 H2O + NADP + 1-Pyrroline-5-carboxylate => NADPH + L-Glutamate + H+ in the cytosol. (S)-1-Pyrroline-5-Carboxylate:Nadp+ Oxidoreductase (EC 1.5.1.12), no gene assigned.
- L-Aspartate <=> NH3 + Fumarate in the cytosol. L-Aspartate ammonia-lyase (EC 3.5.1.38, 4.3.1.1), encoded by hhz:NCTC10839_00272.
- L-Argininosuccinate <=> L-Arginine + Fumarate in the cytosol. 2-(Nomega-L-arginino)succinate arginine-lyase (fumarate-forming) (EC 4.3.2.1), encoded by hpr:PARA_02020.
- ATP + NH3 + L-Aspartate => L-Asparagine + PPi + AMP + 2 H+ in the cytosol. L-Aspartate:ammonia ligase (AMP-forming) (EC 6.3.1.1, 6.3.5.4), encoded by hpr:PARA_07660.
- H2O + L-Asparagine => NH3 + L-Aspartate in the cytosol. ASNN (EC 3.5.1.1, 3.5.1.38), encoded by hpr:PARA_06270.
- ATP + L-Aspartate + Citrulline => PPi + AMP + 2 H+ + L-Argininosuccinate in the cytosol. ARGSS (EC 6.3.4.5), encoded by hpr:PARA_19160.

Subsystem: Alanine, aspartate and glutamate metabolism